Pathway: 2-Oxocarboxylic acid metabolism - Nymphaea colorata (blue-petal water lily)
KEGG pathway ncol01210
Organism: Nymphaea colorata (blue-petal water lily) (Eukaryotes > Plants > Basal angiosperms > Water-lily family)
The steps and any description are KEGG's general ones. This genome's genes are matched to them by orthology.
Class: Pathway map

[Valine/isoleucine biosynthesis, pyruvate => valine / 2-oxobutanoate => isoleucine (module M00019, complete in this genome)]
1. Pyruvate => (S)-2-Acetolactate. (S)-2-Acetolactate + CO2 <=> 2 Pyruvate (R00226, EC 2.2.1.6). Catalysed by acetolactate synthase I/II/III large subunit: 116248091, 116257579; acetolactate synthase I/III small subunit: 116258522.
2. (S)-2-Acetolactate <=> 3-Hydroxy-3-methyl-2-oxobutanoic acid (R05071, EC 1.1.1.86). Catalysed by ketol-acid reductoisomerase: 116266783.
3. 3-Hydroxy-3-methyl-2-oxobutanoic acid => (R)-2,3-Dihydroxy-3-methylbutanoate. (R)-2,3-Dihydroxy-3-methylbutanoate + NADP+ <=> 3-Hydroxy-3-methyl-2-oxobutanoic acid + NADPH + H+ (R04440, EC 1.1.1.86). Catalysed by ketol-acid reductoisomerase: 116266783.
* Alternative to steps 2-3: (S)-2-Acetolactate => (R)-2,3-Dihydroxy-3-methylbutanoate. (R)-2,3-Dihydroxy-3-methylbutanoate + NADP+ <=> (S)-2-Acetolactate + NADPH + H+ (R04439, EC 1.1.1.86). Catalysed by ketol-acid reductoisomerase: 116266783.
4. (R)-2,3-Dihydroxy-3-methylbutanoate => 3-Methyl-2-oxobutanoic acid. (R)-2,3-Dihydroxy-3-methylbutanoate <=> 3-Methyl-2-oxobutanoic acid + H2O (R04441, EC 4.2.1.9). Catalysed by dihydroxy-acid dehydratase: 116257613.
5. 3-Methyl-2-oxobutanoic acid <=> L-Valine. L-Valine + 2-Oxoglutarate <=> 3-Methyl-2-oxobutanoic acid + L-Glutamate (R01214, EC 2.6.1.42). Catalysed by branched-chain amino acid aminotransferase: 116251584, 116260472, 116261517.
6. New starting compound: 2-Oxobutanoate => (S)-2-Aceto-2-hydroxybutanoate. Pyruvate + 2-Oxobutanoate <=> (S)-2-Aceto-2-hydroxybutanoate + CO2 (R08648, EC 2.2.1.6). Catalysed by acetolactate synthase I/II/III large subunit: 116248091, 116257579; acetolactate synthase I/III small subunit: 116258522.
7. (S)-2-Aceto-2-hydroxybutanoate <=> (R)-3-Hydroxy-3-methyl-2-oxopentanoate (R05069, EC 1.1.1.86). Catalysed by ketol-acid reductoisomerase: 116266783.
8. (R)-3-Hydroxy-3-methyl-2-oxopentanoate => (R)-2,3-Dihydroxy-3-methylpentanoate. (R)-2,3-Dihydroxy-3-methylpentanoate + NADP+ <=> (R)-3-Hydroxy-3-methyl-2-oxopentanoate + NADPH + H+ (R05068, EC 1.1.1.86). Catalysed by ketol-acid reductoisomerase: 116266783.
9. (R)-2,3-Dihydroxy-3-methylpentanoate => (S)-3-Methyl-2-oxopentanoic acid. (R)-2,3-Dihydroxy-3-methylpentanoate <=> (S)-3-Methyl-2-oxopentanoic acid + H2O (R05070, EC 4.2.1.9). Catalysed by dihydroxy-acid dehydratase: 116257613.
10. (S)-3-Methyl-2-oxopentanoic acid <=> L-Isoleucine. L-Isoleucine + 2-Oxoglutarate <=> (S)-3-Methyl-2-oxopentanoic acid + L-Glutamate (R02199, EC 2.6.1.42). Catalysed by branched-chain amino acid aminotransferase: 116251584, 116260472, 116261517.

[Citrate cycle, first carbon oxidation, oxaloacetate => 2-oxoglutarate (module M00010, complete in this genome)]
1. Oxaloacetate + Acetyl-CoA => Citrate. Citrate + CoA <=> Acetyl-CoA + H2O + Oxaloacetate (R00351, EC 2.3.3.1, 2.3.3.5). Catalysed by citrate synthase: 116244977, 116250934, 116257409; 2-methylcitrate synthase: 116245028.
2. Citrate => Isocitrate. Citrate <=> cis-Aconitate + H2O (R01325, EC 4.2.1.3). Catalysed by aconitate hydratase: 116256079, 116264131. Then: Isocitrate <=> cis-Aconitate + H2O (R01900, EC 4.2.1.3). Catalysed by aconitate hydratase: 116256079, 116264131. Alternatively: Citrate <=> Isocitrate (R01324, EC 4.2.1.3). Catalysed by aconitate hydratase: 116256079, 116264131.
3. Isocitrate => 2-Oxoglutarate. Isocitrate + NADP+ <=> Oxalosuccinate + NADPH + H+ (R01899, EC 1.1.1.42). Catalysed by isocitrate dehydrogenase: 116255121, 116264829, 116268182. Then: Oxalosuccinate <=> 2-Oxoglutarate + CO2 (R00268, EC 1.1.1.42). Catalysed by isocitrate dehydrogenase: 116255121, 116264829, 116268182. Alternatively: Isocitrate + NADP+ <=> 2-Oxoglutarate + CO2 + NADPH + H+ (R00267, EC 1.1.1.42). Catalysed by isocitrate dehydrogenase: 116255121, 116264829, 116268182. Alternatively: Isocitrate + NAD+ <=> 2-Oxoglutarate + CO2 + NADH + H+ (R00709, EC 1.1.1.41). Catalysed by isocitrate dehydrogenase (NAD+): 116264333, 116266350.

[Ornithine biosynthesis, glutamate => ornithine (module M00028, complete in this genome)]
1. L-Glutamate => N-Acetyl-L-glutamate. Acetyl-CoA + L-Glutamate <=> CoA + N-Acetyl-L-glutamate (R00259, EC 2.3.1.1). Catalysed by glutamate N-acetyltransferase / amino-acid N-acetyltransferase: 116255835; amino-acid N-acetyltransferase: 116250189.
2. N-Acetyl-L-glutamate => N-Acetyl-L-glutamate 5-phosphate. ATP + N-Acetyl-L-glutamate <=> ADP + N-Acetyl-L-glutamate 5-phosphate (R02649, EC 2.7.2.8). Catalysed by acetylglutamate kinase: 116253433.
3. N-Acetyl-L-glutamate 5-phosphate => N-Acetyl-L-glutamate 5-semialdehyde. N-Acetyl-L-glutamate 5-semialdehyde + Orthophosphate + NADP+ <=> N-Acetyl-L-glutamate 5-phosphate + NADPH + H+ (R03443, EC 1.2.1.38). Catalysed by N-acetyl-gamma-glutamyl-phosphate reductase: 116253705.
4. N-Acetyl-L-glutamate 5-semialdehyde => N-Acetylornithine. N-Acetylornithine + 2-Oxoglutarate <=> N-Acetyl-L-glutamate 5-semialdehyde + L-Glutamate (R02283, EC 2.6.1.11). Catalysed by acetylornithine aminotransferase: 116267454.
5. N-Acetylornithine => L-Ornithine. N-Acetylornithine + H2O <=> Acetate + L-Ornithine (R00669, EC 3.5.1.14, 3.5.1.16). Catalysed by acetylornithine deacetylase: 116265526; aminoacylase: 116257676, 116257722. Alternatively: N-Acetylornithine + L-Glutamate <=> L-Ornithine + N-Acetyl-L-glutamate (R02282, EC 2.3.1.35). Catalysed by glutamate N-acetyltransferase / amino-acid N-acetyltransferase: 116255835.

[Leucine biosynthesis, 2-oxoisovalerate => 2-oxoisocaproate (module M00432, complete in this genome)]
1. 3-Methyl-2-oxobutanoic acid + Acetyl-CoA => alpha-Isopropylmalate. alpha-Isopropylmalate + CoA <=> Acetyl-CoA + 3-Methyl-2-oxobutanoic acid + H2O (R01213, EC 2.3.3.13). Catalysed by 2-isopropylmalate synthase: 116249719, 116250047.
2. alpha-Isopropylmalate => (2R,3S)-3-Isopropylmalate. alpha-Isopropylmalate <=> 2-Isopropylmaleate + H2O (R03968, EC 4.2.1.33). Catalysed by 3-isopropylmalate/(R)-2-methylmalate dehydratase large subunit: 116265712; 3-isopropylmalate/(R)-2-methylmalate dehydratase small subunit: 116261898. Then: (2R,3S)-3-Isopropylmalate <=> 2-Isopropylmaleate + H2O (R04001, EC 4.2.1.33). Catalysed by 3-isopropylmalate/(R)-2-methylmalate dehydratase large subunit: 116265712; 3-isopropylmalate/(R)-2-methylmalate dehydratase small subunit: 116261898.
3. (2R,3S)-3-Isopropylmalate => 4-Methyl-2-oxopentanoate. (2R,3S)-3-Isopropylmalate + NAD+ <=> (2S)-2-Isopropyl-3-oxosuccinate + NADH + H+ (R04426, EC 1.1.1.85). Catalysed by 3-isopropylmalate dehydrogenase: 116264414. Then: 4-Methyl-2-oxopentanoate + CO2 <=> (2S)-2-Isopropyl-3-oxosuccinate (R01652). Non-enzymatic.

[Isoleucine biosynthesis, pyruvate => 2-oxobutanoate (module M00535, partly present)]
1. Pyruvate => (R)-2-Methylmalate. Reaction R07399. No gene is listed for this step.
2. (R)-2-Methylmalate => 2-Methylmaleate. (R)-2-Methylmalate <=> 2-Methylmaleate + H2O (R03896, EC 4.2.1.35). Catalysed by 3-isopropylmalate/(R)-2-methylmalate dehydratase large subunit: 116265712; 3-isopropylmalate/(R)-2-methylmalate dehydratase small subunit: 116261898.
3. 2-Methylmaleate => D-erythro-3-Methylmalate. 2-Methylmaleate + H2O <=> D-erythro-3-Methylmalate (R03898, EC 4.2.1.35). Catalysed by 3-isopropylmalate/(R)-2-methylmalate dehydratase large subunit: 116265712; 3-isopropylmalate/(R)-2-methylmalate dehydratase small subunit: 116261898.
4. D-erythro-3-Methylmalate => 2-Oxobutanoate. 2-Oxobutanoate + CO2 + NADH + H+ <=> D-erythro-3-Methylmalate + NAD+ (R00994, EC 1.1.1.85). Catalysed by 3-isopropylmalate dehydrogenase: 116264414.

[Further reactions]
* L-Aspartate => 4-Phospho-L-aspartate. ATP + L-Aspartate <=> ADP + 4-Phospho-L-aspartate (R00480, EC 2.7.2.4). Catalysed by aspartate kinase: 116248332, 116257953.
* 4-Phospho-L-aspartate => L-Aspartate 4-semialdehyde. L-Aspartate 4-semialdehyde + Orthophosphate + NADP+ <=> 4-Phospho-L-aspartate + NADPH + H+ (R02291, EC 1.2.1.11). Catalysed by aspartate-semialdehyde dehydrogenase: 116263719.
* 2-Oxoglutarate <=> L-Glutamate. L-Alanine + 2-Oxoglutarate <=> Pyruvate + L-Glutamate (R00258, EC 2.6.1.2). Catalysed by alanine transaminase: 116244912, 116264177, 116264410; glutamate--glyoxylate aminotransferase: 116264138.
* Links 2-Oxoglutarate + L-Phenylalanine and L-Glutamate + Phenylpyruvate. L-Phenylalanine + 2-Oxoglutarate <=> Phenylpyruvate + L-Glutamate (R00694, EC 2.6.1.1). Catalysed by aspartate aminotransferase, chloroplastic: 116251293; aspartate aminotransferase, cytoplasmic: 116255635; aspartate aminotransferase, mitochondrial: 116248824, 116267090.
* Links 2-Oxoglutarate + L-Tyrosine and L-Glutamate + 3-(4-Hydroxyphenyl)pyruvate. L-Tyrosine + 2-Oxoglutarate <=> 3-(4-Hydroxyphenyl)pyruvate + L-Glutamate (R00734, EC 2.6.1.1). Catalysed by aspartate aminotransferase, chloroplastic: 116251293; aspartate aminotransferase, cytoplasmic: 116255635; aspartate aminotransferase, mitochondrial: 116248824, 116267090.
* 2-Oxoglutarate => Succinyl-CoA. 2-Oxoglutarate + CoA + NAD+ <=> Succinyl-CoA + CO2 + NADH + H+ (R08549, EC 1.2.1.105). Catalysed by 2-oxoglutarate dehydrogenase E1 component: 116254317; dihydrolipoyl dehydrogenase: 116254757, 116262105; 2-oxoglutarate dehydrogenase E2 component (dihydrolipoamide succinyltransferase): 116247717, 116258687.
* 2-Oxoadipate => Glutaryl-CoA. 2-Oxoadipate + CoA + NAD+ <=> Glutaryl-CoA + CO2 + NADH + H+ (R01933, EC 1.2.1.-). Catalysed by dihydrolipoyl dehydrogenase: 116254757, 116262105; 2-oxoglutarate dehydrogenase E2 component (dihydrolipoamide succinyltransferase): 116247717, 116258687.
* Pyruvate => Acetyl-CoA. Pyruvate + CoA + NAD+ <=> Acetyl-CoA + CO2 + NADH + H+ (R00209, EC 1.2.1.104). Catalysed by pyruvate dehydrogenase E1 component subunit alpha: 116251159, 116259848, 116259892; pyruvate dehydrogenase E1 component subunit beta: 116244947, 116244948, 116244949, 116248451, 116257549, 116267550; dihydrolipoyl dehydrogenase: 116254757, 116262105; pyruvate dehydrogenase E2 component (dihydrolipoyllysine-residue acetyltransferase): 116249048, 116259488, 116261091, 116263631.
* 3-Methyl-2-oxobutanoic acid => 2-Methylpropanoyl-CoA. 3-Methyl-2-oxobutanoic acid + CoA + NAD+ <=> 2-Methylpropanoyl-CoA + CO2 + NADH + H+ (R01210, EC 1.2.1.25). Catalysed by 2-oxoisovalerate dehydrogenase E1 component subunit alpha: 116245919; 2-oxoisovalerate dehydrogenase E1 component subunit beta: 116245228, 116245736; dihydrolipoyl dehydrogenase: 116254757, 116262105; 2-oxoisovalerate dehydrogenase E2 component (dihydrolipoyl transacylase): 116262551.
* 2-Oxobutanoate <=> (S)-2-Aminobutanoate. (S)-2-Aminobutanoate + 2-Oxoglutarate <=> 2-Oxobutanoate + L-Glutamate (R10991, EC 2.6.1.42). Catalysed by branched-chain amino acid aminotransferase: 116251584, 116260472, 116261517.
* 2-Oxobutanoate <=> (S)-2-Aminobutanoate. L-Alanine + 2-Oxobutanoate <=> Pyruvate + (S)-2-Aminobutanoate (R10992, EC 2.6.1.44). Catalysed by alanine-glyoxylate transaminase / (R)-3-amino-2-methylpropionate-pyruvate transaminase: 116248525, 116259254.
* (S)-3-Methyl-2-oxopentanoic acid => (S)-2-Methylbutanoyl-CoA. (S)-3-Methyl-2-oxopentanoic acid + CoA + NAD+ <=> (S)-2-Methylbutanoyl-CoA + CO2 + NADH + H+ (R03171, EC 1.2.1.25). Catalysed by 2-oxoisovalerate dehydrogenase E1 component subunit alpha: 116245919; 2-oxoisovalerate dehydrogenase E1 component subunit beta: 116245228, 116245736; dihydrolipoyl dehydrogenase: 116254757, 116262105; 2-oxoisovalerate dehydrogenase E2 component (dihydrolipoyl transacylase): 116262551.
* Oxaloacetate <=> L-Aspartate. L-Aspartate + 2-Oxoglutarate <=> Oxaloacetate + L-Glutamate (R00355, EC 2.6.1.1). Catalysed by aspartate aminotransferase, chloroplastic: 116251293; aspartate aminotransferase, cytoplasmic: 116255635; aspartate aminotransferase, mitochondrial: 116248824, 116267090.
* alpha-Isopropylmalate => (2R,3S)-3-Isopropylmalate. (2R,3S)-3-Isopropylmalate <=> alpha-Isopropylmalate (R10170, EC 4.2.1.33). Catalysed by 3-isopropylmalate/(R)-2-methylmalate dehydratase large subunit: 116265712; 3-isopropylmalate/(R)-2-methylmalate dehydratase small subunit: 116261898.
* (2R,3S)-3-Isopropylmalate => 4-Methyl-2-oxopentanoate. (2R,3S)-3-Isopropylmalate + NAD+ <=> 4-Methyl-2-oxopentanoate + CO2 + NADH + H+ (R10052, EC 1.1.1.85). Catalysed by 3-isopropylmalate dehydrogenase: 116264414.
* 4-Methyl-2-oxopentanoate <=> L-Leucine. L-Leucine + 2-Oxoglutarate <=> 4-Methyl-2-oxopentanoate + L-Glutamate (R01090, EC 2.6.1.42). Catalysed by branched-chain amino acid aminotransferase: 116251584, 116260472, 116261517.
* 4-Methyl-2-oxopentanoate => 3-Methylbutanoyl-CoA. 4-Methyl-2-oxopentanoate + CoA + NAD+ <=> 3-Methylbutanoyl-CoA + CO2 + NADH + H+ (R01651, EC 1.2.1.25). Catalysed by 2-oxoisovalerate dehydrogenase E1 component subunit alpha: 116245919; 2-oxoisovalerate dehydrogenase E1 component subunit beta: 116245228, 116245736; dihydrolipoyl dehydrogenase: 116254757, 116262105; 2-oxoisovalerate dehydrogenase E2 component (dihydrolipoyl transacylase): 116262551.
* L-Alanine <=> Pyruvate. L-Alanine + Glyoxylate <=> Pyruvate + Glycine (R00369, EC 2.6.1.44). Catalysed by alanine-glyoxylate transaminase / (R)-3-amino-2-methylpropionate-pyruvate transaminase: 116248525, 116259254; alanine-glyoxylate transaminase / serine-glyoxylate transaminase / serine-pyruvate transaminase: 116267896; glutamate--glyoxylate aminotransferase: 116264138.
* 2-(2'-Methylthio)ethylmalic acid <=> 3-(2'-Methylthio)ethylmalic acid (R08620, EC 4.2.1.170). Catalysed by 3-isopropylmalate/(R)-2-methylmalate dehydratase large subunit: 116265712.
* Links 2-Oxo-5-methylthiopentanoic acid and Homomethionine. 2-Oxo-5-methylthiopentanoic acid + L-Amino acid <=> Homomethionine + 2-Oxo acid (R08622, EC 2.6.1.-). Catalysed by branched-chain amino acid aminotransferase: 116251584, 116260472, 116261517.
* 2-(3'-Methylthio)propylmalic acid <=> 3-(3'-Methylthio)propylmalic acid (R08624, EC 4.2.1.170). Catalysed by 3-isopropylmalate/(R)-2-methylmalate dehydratase large subunit: 116265712.
* Links 2-Oxo-6-methylthiohexanoic acid and Dihomomethionine. 2-Oxo-6-methylthiohexanoic acid + L-Amino acid <=> Dihomomethionine + 2-Oxo acid (R08626, EC 2.6.1.-). Catalysed by branched-chain amino acid aminotransferase: 116251584, 116260472, 116261517.
* 2-(4'-Methylthio)butylmalic acid <=> 3-(4'-Methylthio)butylmalic acid (R08628, EC 4.2.1.170). Catalysed by 3-isopropylmalate/(R)-2-methylmalate dehydratase large subunit: 116265712.
* 2-(5'-Methylthio)pentylmalic acid <=> 3-(5'-Methylthio)pentylmalic acid (R08634, EC 4.2.1.170). Catalysed by 3-isopropylmalate/(R)-2-methylmalate dehydratase large subunit: 116265712.
* 2-(6'-Methylthio)hexylmalic acid <=> 3-(6'-Methylthio)hexylmalic acid (R08641, EC 4.2.1.170). Catalysed by 3-isopropylmalate/(R)-2-methylmalate dehydratase large subunit: 116265712.
* 2-(7'-Methylthio)heptylmalic acid <=> 3-(7'-Methylthio)heptylmalic acid (R08645, EC 4.2.1.170). Catalysed by 3-isopropylmalate/(R)-2-methylmalate dehydratase large subunit: 116265712.
* L-Phenylalanine => (E)-Phenylacetaldoxime. L-Phenylalanine + 2 Oxygen + 2 [Reduced NADPH---hemoprotein reductase] <=> (E)-Phenylacetaldoxime + 2 [Oxidized NADPH---hemoprotein reductase] + CO2 + 3 H2O (R09578, EC 1.14.14.40). Catalysed by phenylalanine N-monooxygenase: 116263110.

[Modules complete in this genome]
* Valine/isoleucine biosynthesis, pyruvate => valine / 2-oxobutanoate => isoleucine (M00019)
* Ornithine biosynthesis, glutamate => ornithine (M00028)
* Citrate cycle, first carbon oxidation, oxaloacetate => 2-oxoglutarate (M00010)
* Citrate cycle, second carbon oxidation, 2-oxoglutarate => oxaloacetate (M00011)
* Leucine biosynthesis, 2-oxoisovalerate => 2-oxoisocaproate (M00432)
* Pyruvate oxidation, pyruvate => acetyl-CoA (M00307)
